Transport, Inner Membrane in Pseudomonas putida KT2440 (part 1 of 2)
Subsystem of P.put_malonate (SBGlab/introduccion_a_FLYCOP), a genome-scale metabolic model of Pseudomonas putida KT2440. It holds 286 reactions and 231 genes.
The model file names no subsystems; reactions are grouped by the subsystem or pathway that their identifiers have in BiGG, VMH, KEGG or MetaCyc, so a group may be only a fragment of its pathway.

reaction | equation | compartment | EC | gene rule | PMID
25DKGLCNt2rpp: 2 5 diketo D gluconate transport via proton symport  reversible  periplasm | 2,5-diketo-D-gluconate [periplasm] + H+ [periplasm] <-> 2,5-diketo-D-gluconate [cytosol] + H+ [cytosol] | several | - | - | -
2AGPE160tipp: 2-Acyl-sn-glycero-3-phosphoethanolamine (n-C16:0) transporter via facilitated diffusion (periplasm) | 2-Acyl-sn-glycero-3-phosphoethanolamine (n-C16:0) [periplasm] -> 2-Acyl-sn-glycero-3-phosphoethanolamine (n-C16:0) [cytosol] | several | - | PP_1700 | -
2AGPE161tipp: 2-Acyl-sn-glycero-3-phosphoethanolamine (n-C16:1) transporter via facilitated diffusion (periplasm) | 2-Acyl-sn-glycero-3-phosphoethanolamine (n-C16:1) [periplasm] -> 2-Acyl-sn-glycero-3-phosphoethanolamine (n-C16:1) [cytosol] | several | - | PP_1700 | -
2AGPE180tipp: 2-Acyl-sn-glycero-3-phosphoethanolamine (n-C18:0) transporter via facilitated diffusion (periplasm) | 2-Acyl-sn-glycero-3-phosphoethanolamine (n-C18:0) [periplasm] -> 2-Acyl-sn-glycero-3-phosphoethanolamine (n-C18:0) [cytosol] | several | - | PP_1700 | -
2AGPE181tipp: 2-Acyl-sn-glycero-3-phosphoethanolamine (n-C18:1) transporter via facilitated diffusion (periplasm) | 2-Acyl-sn-glycero-3-phosphoethanolamine (n-C18:1) [periplasm] -> 2-Acyl-sn-glycero-3-phosphoethanolamine (n-C18:1) [cytosol] | several | - | PP_1700 | -
2AGPG160tipp: 2-Acyl-sn-glycero-3-phosphoglycerol (n-C16:0) transporter via facilitated diffusion (periplasm) | 2-Acyl-sn-glycero-3-phosphoglycerol (n-C16:0) [periplasm] -> 2-Acyl-sn-glycero-3-phosphoglycerol (n-C16:0) [cytosol] | several | - | PP_1700 | -
2AGPG161tipp: 2-Acyl-sn-glycero-3-phosphoglycerol (n-C16:1) transporter via facilitated diffusion (periplasm) | 2-Acyl-sn-glycero-3-phosphoglycerol (n-C16:1) [periplasm] -> 2-Acyl-sn-glycero-3-phosphoglycerol (n-C16:1) [cytosol] | several | - | PP_1700 | -
2AGPG180tipp: 2-Acyl-sn-glycero-3-phosphoglycerol (n-C18:0) transporter via facilitated diffusion (periplasm) | 2-Acyl-sn-glycero-3-phosphoglycerol (n-C18:0) [periplasm] -> 2-Acyl-sn-glycero-3-phosphoglycerol (n-C18:0) [cytosol] | several | - | PP_1700 | -
2AGPG181tipp: 2-Acyl-sn-glycero-3-phosphoglycerol (n-C18:1) transporter via facilitated diffusion (periplasm) | 2-Acyl-sn-glycero-3-phosphoglycerol (n-C18:1) [periplasm] -> 2-Acyl-sn-glycero-3-phosphoglycerol (n-C18:1) [cytosol] | several | - | PP_1700 | -
2DHGLCNkt_tpp: 2 ketogluconate transporter | 2-Dehydro-D-gluconate [periplasm] + H+ [periplasm] -> 2-Dehydro-D-gluconate [cytosol] + H+ [cytosol] | several | - | PP_3377 | -
34DHCINMtpp: DHCINM transport via diffusion   periplasm | 3,4-Dihydroxy-trans-cinnamate [periplasm] <-> 3,4-Dihydroxy-trans-cinnamate [cytosol] | several | - | - | -
34DHPHEtpp: 3 4 Dihydroxy L phenylalanine transport | 3,4-Dihydroxy-L-phenylalanine [periplasm] + H+ [periplasm] -> 3,4-Dihydroxy-L-phenylalanine [cytosol] + H+ [cytosol] | several | - | - | -
ACONCt4pp: Citrate transport via sodium symport  periplasm | Cis-Aconitate [periplasm] + Sodium [periplasm] -> Cis-Aconitate [cytosol] + Sodium [cytosol] | several | - | PP_1416 and PP_1417 and PP_1418 | -
ACSERtpp: O-Acetyl-L-serine export via facilitated transport | O-Acetyl-L-serine [cytosol] -> O-Acetyl-L-serine [periplasm] | several | - | PP_2872 | -
ALLTNt2rpp: Allantoin transport in via proton symport (periplasm) | Allantoin [periplasm] + H+ [periplasm] <-> Allantoin [cytosol] + H+ [cytosol] | several | - | PP_4309 | -
APCtpp: Ampicilin transport  periplasm | Ampicillin [periplasm] -> Ampicillin [cytosol] | several | - | - | -
ARBTNabcpp: Aerobactin transport via ABC system (periplasm) | ATP [cytosol] + Aerobactin [periplasm] + H2O [cytosol] -> ADP [cytosol] + Aerobactin [cytosol] + H+ [cytosol] + Phosphate [cytosol] | several | - | (PP_2417 and PP_2416 and PP_2418) or ((PP_2593 or PP_2594) and PP_2592 and PP_2591) | -
ARBt3ipp: L-arabinose transport via proton antiport (periplasm) | L-Arabinose [cytosol] + H+ [periplasm] -> L-Arabinose [periplasm] + H+ [cytosol] | several | - | PP_2428 | -
ARGabcpp: L-arginine transport via ABC system (periplasm) | ATP [cytosol] + L-Arginine [periplasm] + H2O [cytosol] -> ADP [cytosol] + L-Arginine [cytosol] + H+ [cytosol] + Phosphate [cytosol] | several | 3.6.3.21 | (PP_4483 and PP_4484 and PP_4485 and PP_4486) or (PP_1297 and PP_1299 and PP_1300 and PP_1298) | -
ARGORNt7pp: Arginine/ornithine antiporter (periplasm) | L-Arginine [periplasm] + Ornithine [cytosol] <-> L-Arginine [cytosol] + Ornithine [periplasm] | several | - | PP_1002 or PP_1003 | -
ORNabcpp: Ornithine transport via ABC system (periplasm) | ATP [cytosol] + H2O [cytosol] + Ornithine [periplasm] -> ADP [cytosol] + H+ [cytosol] + Phosphate [cytosol] + Ornithine [cytosol] | several | 3.6.3.21 | (PP_4483 and PP_4484 and PP_4485 and PP_4486) or (PP_0280 and PP_0281 and PP_0282 and PP_0283) | -
ARGt2pp: L lysine transport in via proton symport  periplasm | L-Arginine [periplasm] + H+ [periplasm] -> L-Arginine [cytosol] + H+ [cytosol] | several | - | PP_3727 | -
ASO4rt2rpp: Arsenate reversible transport via symport (periplasm) | Arsenate [periplasm] + H+ [periplasm] -> Arsenate [cytosol] + H+ [cytosol] | several | - | PP_1373 or PP_4103 | -
BZt1pp: Benzoate transport in via proton symport (periplasm) | Benzoate [periplasm] + H+ [periplasm] <-> Benzoate [cytosol] + H+ [cytosol] | several | - | PP_3165 | -
BZt2_pp: Benzoate transport in via proton symport  2H | Benzoate [periplasm] + 2 H+ [periplasm] -> Benzoate [cytosol] + 2 H+ [cytosol] | several | - | PP_1188 | -
CATECHOLtpp: Catechol transport via diffusion   periplasm | Catechol [periplasm] <-> Catechol [cytosol] | several | - | - | -
CBIuabcpp: Cobinamide transport via ABC system (uptake, periplasm) | ATP [cytosol] + Cobinamide [periplasm] + H2O [cytosol] -> ADP [cytosol] + Cobinamide [cytosol] + H+ [cytosol] + Phosphate [cytosol] | several | 3.6.3.33 | (PP_0524 and PP_4687 and PP_4688) or (PP_0524 and PP_2417 and PP_2416) | -
CBL1abcpp: Cob(1)alamin transport via ABC system (periplasm) | ATP [cytosol] + Cob(I)alamin [periplasm] + H2O [cytosol] -> ADP [cytosol] + Cob(I)alamin [cytosol] + H+ [cytosol] + Phosphate [cytosol] | several | 3.6.3.33 | (PP_0524 and PP_4687 and PP_4688) or (PP_0524 and PP_2417 and PP_2416) | -
CD2t4pp: Cadmium (Cd+2) transport out via proton antiport (periplasm) | Cadmium [cytosol] + H+ [periplasm] + Potassium [periplasm] -> Cadmium [periplasm] + H+ [cytosol] + Potassium [cytosol] | several | - | PP_0026 | -
CGLYabcpp: L-Cysteinylglycine (Cys-Gly) transport via ABC system (periplasm) | ATP [cytosol] + Cys Gly [periplasm] + H2O [cytosol] -> ADP [cytosol] + Cys Gly [cytosol] + H+ [cytosol] + Phosphate [cytosol] | several | - | (PP_0882 or PP_0884 or PP_0885) and PP_0881 and PP_0880 and PP_0879 and PP_0878 | -
CHLabcpp: Choline transport via ABC system (periplasm) | ATP [cytosol] + Choline [periplasm] + H2O [cytosol] -> ADP [cytosol] + Choline [cytosol] + H+ [cytosol] + Phosphate [cytosol] | several | - | (PP_0868 and (PP_0869 or PP_0871) and PP_0870) or (PP_0294 and PP_0295 and PP_0296) | -
CREATtpp: Creatine transport via proton symport  reversible  periplasm | Creatine cytosol [periplasm] + H+ [periplasm] <-> Creatine cytosol [cytosol] + H+ [cytosol] | several | - | PP_3666 | -
CRNabcpp: L-carnitine transport via ABC system (periplasm) | ATP [cytosol] + L-Carnitine [periplasm] + H2O [cytosol] -> ADP [cytosol] + L-Carnitine [cytosol] + H+ [cytosol] + Phosphate [cytosol] | several | - | (PP_0868 and (PP_0869 or PP_0871) and PP_0870) or (PP_0304 and PP_0294 and PP_0295) | -
CRO2tpp: Chromite transport   periplasm to  cytoplasm | Chromite [periplasm] -> Chromite [cytosol] | several | - | - | -
CRTNtpp: Cretinine transport via proton symport  reversible  periplasm | Creatinine [periplasm] + H+ [periplasm] <-> Creatinine [cytosol] + H+ [cytosol] | several | - | - | -
CSNt2pp: Cytosine transport in via proton symport (periplasm) | Cytosine [periplasm] + H+ [periplasm] -> Cytosine [cytosol] + H+ [cytosol] | several | - | PP_3187 | -
CUt2pp: Copper transport out via permease (no H+) | Cu+ [periplasm] -> Cu+ [cytosol] | several | - | - | -
CYANt2pp: Cyanate transport via proton symport  periplasm | Hydrogen cyanide [periplasm] + H+ [periplasm] -> Hydrogen cyanide [cytosol] + H+ [cytosol] | several | - | PP_3751 or PP_0970 | -
CYSDabcpp: D-cysteine uptake via ABC system (periplasm) | ATP [cytosol] + D-Cysteine [periplasm] + H2O [cytosol] -> ADP [cytosol] + D-Cysteine [cytosol] + H+ [cytosol] + Phosphate [cytosol] | several | - | - | -
ETHAt2pp: Ethanolamine transport in via proton symport | Ethanolamine [periplasm] + H+ [periplasm] -> Ethanolamine [cytosol] + H+ [cytosol] | several | - | PP_0544 | -
ETHSO3abcpp: Ethanesulfonate transport via ABC system (periplasm) | ATP [cytosol] + Ethanesulfonate [periplasm] + H2O [cytosol] -> ADP [cytosol] + Ethanesulfonate [cytosol] + H+ [cytosol] + Phosphate [cytosol] | several | - | (PP_0233 and PP_0232 and PP_0231) or (PP_0237 and PP_0240 and PP_0239) | -
ETOHtrpp: Ethanol reversible transport via diffusion (periplasm) | Ethanol [periplasm] <-> Ethanol [cytosol] | several | - | PP_s0001 | -
FACOAL50t2pp: Fatty-acid--CoA ligase (pentanoate / valerate transport via vectoral Co-A coupling) | ATP [cytosol] + CoA [cytosol] + H+ [periplasm] + Pentanoate [periplasm] -> AMP [cytosol] + H+ [cytosol] + Diphosphate [cytosol] + Pentanoyl-CoA [cytosol] | several | - | PP_2213 or PP_4549 or PP_4550 | -
FALDtpp: Formaldehyde transport via diffusion (periplasm) | Formaldehyde [periplasm] <-> Formaldehyde [cytosol] | several | - | - | -
FBACabcpp: Ferribactin  ABC system  cytoplasm to periplasm | ATP [cytosol] + Ferribactin Pputida KT2440 specific [cytosol] + H2O [cytosol] -> ADP [cytosol] + Ferribactin Pputida KT2440 specific [periplasm] + H+ [cytosol] + Phosphate [cytosol] | several | - | PP_4216 | -
FEENTERtpp: Enterochelin transport (secretion) | Enterochelin [cytosol] + H+ [periplasm] -> Enterochelin [periplasm] + H+ [cytosol] | several | - | - | -
FERtpp: Ferulate transport via diffusion   periplasm | Ferulate [periplasm] <-> Ferulate [cytosol] | several | - | - | -
FORt2pp: Formate transport via proton symport (uptake only, periplasm) | Formate [periplasm] + H+ [periplasm] -> Formate [cytosol] + H+ [cytosol] | several | - | PP_1156 | -
FRUptspp: D-fructose transport via PEP:Pyr PTS (periplasm) | D-Fructose [periplasm] + Phosphoenolpyruvate [cytosol] -> D-Fructose 1-phosphate [cytosol] + Pyruvate [cytosol] | several | - | PP_0795 and PP_0793 | -
PYRt2rpp: Pyruvate reversible transport via proton symport (periplasm) | H+ [periplasm] + Pyruvate [periplasm] <-> H+ [cytosol] + Pyruvate [cytosol] | several | - | - | -
FUMt2_2pp: Fumarate transport via proton symport (2 H) (periplasm) | Fumarate [periplasm] + 2 H+ [periplasm] -> Fumarate [cytosol] + 2 H+ [cytosol] | several | - | PP_1188 | -
G3PEabcpp: Sn-glycerol-3-phosphoethanolamine transport via ABC system (periplasm) | ATP [cytosol] + Sn-Glycero-3-phosphoethanolamine [periplasm] + H2O [cytosol] -> ADP [cytosol] + Sn-Glycero-3-phosphoethanolamine [cytosol] + H+ [cytosol] + Phosphate [cytosol] | several | - | - | -
G3PGabcpp: Sn-glycerol-3-phosphoglycerol transport via ABC system (periplasm) | ATP [cytosol] + Glycerophosphoglycerol [periplasm] + H2O [cytosol] -> ADP [cytosol] + Glycerophosphoglycerol [cytosol] + H+ [cytosol] + Phosphate [cytosol] | several | - | - | -
GALCTt2rpp: D-galactarte transport via proton symport, reversible (periplasm) | D-Galactarate [periplasm] + H+ [periplasm] <-> D-Galactarate [cytosol] + H+ [cytosol] | several | - | PP_3600 or PP_4758 or PP_1710 | -
GALURt2rpp: D-galacturonate transport via proton symport, reversible (periplasm) | D-Galacturonate [periplasm] + H+ [periplasm] <-> D-Galacturonate [cytosol] + H+ [cytosol] | several | - | PP_1167 and PP_1169 and PP_1168 | -
GAt2pp: GAproton symport transport | Gallic acid [periplasm] + H+ [periplasm] <-> Gallic acid [cytosol] + H+ [cytosol] | several | - | PP_2519 | -
GCALDtabcpp: Glycaldehyde transport via ABC system  periplasm | ATP [cytosol] + Glycolaldehyde [periplasm] + H2O [cytosol] -> ADP [cytosol] + Glycolaldehyde [cytosol] + H+ [cytosol] + Phosphate [cytosol] | several | - | PP_2673 and PP_2676 | -
GLCNt2rpp: D-gluconate transport via proton symport, reversible (periplasm) | D-Gluconate [periplasm] + H+ [periplasm] <-> D-Gluconate [cytosol] + H+ [cytosol] | several | - | PP_3417 or PP_0652 | -
GLCRt2rpp: D-glucarate transport via proton symport, reversible (periplasm) | D-Glucarate [periplasm] + H+ [periplasm] <-> D-Glucarate [cytosol] + H+ [cytosol] | several | - | PP_3600 or PP_4758 or PP_1710 | -
GLCURt2rpp: D-glucuronate transport via proton symport, reversible (periplasm) | D-Glucuronate [periplasm] + H+ [periplasm] <-> D-Glucuronate [cytosol] + H+ [cytosol] | several | - | PP_1167 and PP_1169 and PP_1168 | -
GLCabcpp: D-glucose transport via ABC system (periplasm) | ATP [cytosol] + D-Glucose [periplasm] + H2O [cytosol] -> ADP [cytosol] + D-Glucose [cytosol] + H+ [cytosol] + Phosphate [cytosol] | several | 3.6.3.17 | PP_1015 and PP_1016 and PP_1017 and PP_1018 | -
GLUTARt2rpp: Glutarate reversible transport via symport  periplasm | Glutarate [periplasm] + H+ [periplasm] <-> Glutarate [cytosol] + H+ [cytosol] | several | - | PP_1400 | -
GLUabcpp: L-glutamate transport via ABC system (periplasm) | ATP [cytosol] + L-Glutamate [periplasm] + H2O [cytosol] -> ADP [cytosol] + L-Glutamate [cytosol] + H+ [cytosol] + Phosphate [cytosol] | several | 3.6.3.21 | (PP_1297 and PP_1299 and PP_1300 and PP_1298) or (PP_1071 and PP_1070 and PP_1068 and PP_1069) | -
GLUt2rpp: L-glutamate transport via proton symport, reversible (periplasm) | L-Glutamate [periplasm] + H+ [periplasm] -> L-Glutamate [cytosol] + H+ [cytosol] | several | - | PP_0137 | -
GLUt4pp: Na+/glutamate symport (periplasm) | L-Glutamate [periplasm] + Sodium [periplasm] -> L-Glutamate [cytosol] + Sodium [cytosol] | several | - | PP_0996 | -
GLYALDtpp: Glyceraldehyde facilitated diffusion (periplasm) | D-Glyceraldehyde [periplasm] <-> D-Glyceraldehyde [cytosol] | several | - | PP_1076 | -
GLYBabcpp: Glycine betaine transport via ABC system (periplasm) | ATP [cytosol] + Glycine betaine [periplasm] + H2O [cytosol] -> ADP [cytosol] + Glycine betaine [cytosol] + H+ [cytosol] + Phosphate [cytosol] | several | - | (PP_0868 and (PP_0869 or PP_0871) and PP_0870) or (PP_0294 and PP_0295 and PP_0296) or (PP_1741 and PP_0294 and PP_0295) | -
GLYBt2pp: Glycine betaine transport via proton symport (periplasm) | Glycine betaine [periplasm] + H+ [periplasm] -> Glycine betaine [cytosol] + H+ [cytosol] | several | - | PP_2914 | -
GLYBti4pp: Betaine transport  sodium symport | Glycine betaine [periplasm] + Sodium [periplasm] -> Glycine betaine [cytosol] + Sodium [cytosol] | several | - | PP_0229 or PP_5061 or PP_3957 or PP_5374 | -
GLYCAt2rpp: D-glycerate transport via proton symport, reversible (periplasm) | H+ [periplasm] + (R)-Glycerate [periplasm] <-> H+ [cytosol] + (R)-Glycerate [cytosol] | several | - | PP_3600 | -
GLYCLTt2rpp: Glycolate transport via proton symport, reversible (periplasm) | H+ [periplasm] + Glycolate [periplasm] <-> H+ [cytosol] + Glycolate [cytosol] | several | - | PP_4735 | -
GLYCLTt4pp: Glycolate transport via sodium symport (periplasm) | Glycolate [periplasm] + Sodium [periplasm] -> Glycolate [cytosol] + Sodium [cytosol] | several | - | PP_1743 | -
GLYCtpp: Glycerol transport via channel (periplasm) | Glycerol [cytosol] <-> Glycerol [periplasm] | several | - | PP_1076 | -
GLYt2pp: Glycine transport in via proton symport (periplasm) | Glycine [periplasm] + H+ [periplasm] -> Glycine [cytosol] + H+ [cytosol] | several | - | PP_4840 | -
GLYt4pp: Glycine transport in via sodium symport (periplasm) | Glycine [periplasm] + Sodium [periplasm] -> Glycine [cytosol] + Sodium [cytosol] | several | - | PP_0496 | -
GTHRDabc2pp: Glutathione export via ABC system (cytoplasm to periplasm) | ATP [cytosol] + Reduced glutathione [cytosol] + H2O [cytosol] -> ADP [cytosol] + H+ [cytosol] + Reduced glutathione [periplasm] + Phosphate [cytosol] | several | - | - | -
GUAt2pp: Guanine transport in via proton symport (periplasm) | H+ [periplasm] + Guanine [periplasm] -> H+ [cytosol] + Guanine [cytosol] | several | - | PP_4290 or PP_4284 | -
H2Otpp: H2O transport via diffusion (periplasm) | H2O [periplasm] <-> H2O [cytosol] | several | - | PP_4282 or PP_s0001 | -
H2St1pp: H2s transport (periplasm) | Hydrogen sulfide [cytosol] -> Hydrogen sulfide [periplasm] | several | - | - | -
HAT40tpp: S 3 Hydroxyacetylthio acid transport diffusion C40   periplasm | 3 Hydroxy 4 acetylthiobutanoic acid [periplasm] <-> 3 Hydroxy 4 acetylthiobutanoic acid [cytosol] | several | - | - | -
HG2tppi: Mercury  Hg2  transport via diffusion  periplasm to cytoplasm | Mercury charged 2 [periplasm] -> Mercury charged 2 [cytosol] | several | - | - | -
HGENTISt2pp: Homogentisate transport in via proton symport  periplam | H+ [periplasm] + Homogentisate [periplasm] -> H+ [cytosol] + Homogentisate [cytosol] | several | - | - | -
HISabcpp: L-histidine transport via ABC system (periplasm) | ATP [cytosol] + H2O [cytosol] + L-Histidine [periplasm] -> ADP [cytosol] + H+ [cytosol] + L-Histidine [cytosol] + Phosphate [cytosol] | several | 3.6.3.21 | PP_1297 and PP_1299 and PP_1300 and PP_1298 | -
HISt2rpp: L-histidine reversible transport via proton symport (periplasm) | H+ [periplasm] + L-Histidine [periplasm] <-> H+ [cytosol] + L-Histidine [cytosol] | several | - | PP_0927 or PP_4492 | -
HXANt2pp: Hypoxanthine transport in via proton symport (periplasm) | H+ [periplasm] + Hypoxanthine [periplasm] -> H+ [cytosol] + Hypoxanthine [cytosol] | several | - | PP_4284 | -
ICITt4pp: Citrate transport via sodium symport  periplasm | Isocitrate [periplasm] + Sodium [periplasm] -> Isocitrate [cytosol] + Sodium [cytosol] | several | - | PP_1416 and PP_1417 and PP_1418 | -
ICITt_kt: Isocitrate transport in via proton symport | H+ [periplasm] + Isocitrate [periplasm] <-> H+ [cytosol] + Isocitrate [cytosol] | several | - | PP_2057 or PP_0147 or PP_2703 | -
ILEabcpp: L-isoleucine transport via ABC system (periplasm) | ATP [cytosol] + H2O [cytosol] + L-Isoleucine [periplasm] -> ADP [cytosol] + H+ [cytosol] + L-Isoleucine [cytosol] + Phosphate [cytosol] | several | - | (PP_1137 and PP_1138 and PP_1139 and PP_1140 and PP_1141) or (PP_4863 and PP_4864 and PP_4866 and PP_4867 and PP_4865) or (PP_1297 and PP_1299 and PP_1300 and PP_1298) | -
ILEt2rpp: L-isoleucine reversible transport via proton symport (periplasm) | H+ [periplasm] + L-Isoleucine [periplasm] <-> H+ [cytosol] + L-Isoleucine [cytosol] | several | - | PP_4184 | -
INDOLEtpp: Indole transport diffusion   irreversible | Indole [periplasm] -> Indole [cytosol] | several | - | - | -
ISETACabcpp: Isethionate transport via ABC system (periplasm) | ATP [cytosol] + Isethionic acid [periplasm] + H2O [cytosol] -> ADP [cytosol] + H+ [cytosol] + Isethionic acid [cytosol] + Phosphate [cytosol] | several | - | (PP_0237 and PP_0240 and PP_0239) or (PP_0233 and PP_0232 and PP_0231) | -
LCTSt3ipp: Lactose transport via proton aniport (periplasm) | H+ [periplasm] + Lactose [cytosol] -> H+ [cytosol] + Lactose [periplasm] | several | - | PP_2428 | -
LEUabcpp: L-leucine transport via ABC system (periplasm) | ATP [cytosol] + L-Leucine [periplasm] + H2O [cytosol] -> ADP [cytosol] + H+ [cytosol] + L-Leucine [cytosol] + Phosphate [cytosol] | several | - | (PP_1137 and PP_1138 and PP_1139 and PP_1140 and PP_1141) or (PP_1297 and PP_1299 and PP_1300 and PP_1298) or (PP_4863 and PP_4864 and PP_4866 and PP_4867 and PP_4865) | -
LEUt2rpp: L-leucine reversible transport via proton symport (periplasm) | H+ [periplasm] + L-Leucine [periplasm] <-> H+ [cytosol] + L-Leucine [cytosol] | several | - | PP_4184 | -
LYSabcpp: L-lysine transport via ABC system (periplasm) | ATP [cytosol] + H2O [cytosol] + L-Lysine [periplasm] -> ADP [cytosol] + H+ [cytosol] + L-Lysine [cytosol] + Phosphate [cytosol] | several | 3.6.3.21 | (PP_4483 and PP_4484 and PP_4485 and PP_4486) or (PP_0280 and PP_0281 and PP_0282 and PP_0283) or (PP_3593 and PP_3594 and PP_3595 and PP_3597) | -
L_LACt2rpp: L-lactate reversible transport via proton symport (periplasm) | H+ [periplasm] + L-Lactate [periplasm] <-> H+ [cytosol] + L-Lactate [cytosol] | several | - | PP_4735 | -
MALDt2_2pp: D-Malate transport via proton symport (2 H) (periplasm) | 2 H+ [periplasm] + D-Malate [periplasm] -> 2 H+ [cytosol] + D-Malate [cytosol] | several | - | - | -
MALt2_2pp: Malate transport via proton symport (2 H) (periplasm) | 2 H+ [periplasm] + L-Malate [periplasm] -> 2 H+ [cytosol] + L-Malate [cytosol] | several | - | PP_1188 or PP_2056 or PP_2255 | -
MCSNtpp: Cytosine transport in via proton symport  periplasm | 5-Methylcytosine [periplasm] + H+ [periplasm] -> 5-Methylcytosine [cytosol] + H+ [cytosol] | several | - | PP_3187 | -
MELIBt3ipp: Melibiose transport in via antiport (periplasm) | H+ [periplasm] + Melibiose [cytosol] -> H+ [cytosol] + Melibiose [periplasm] | several | - | PP_2428 | -
MEOHtrpp: Methanol reversible transport via diffusion (periplasm) | Methanol [periplasm] <-> Methanol [cytosol] | several | - | PP_s0001 | -
METDabcpp: D-methionine transport via ABC system (periplasm) | D-Methionine [periplasm] + ATP [cytosol] + H2O [cytosol] -> D-Methionine [cytosol] + ADP [cytosol] + H+ [cytosol] + Phosphate [cytosol] | several | - | (PP_0113 and PP_0114 and PP_0112) or (PP_0219 and PP_0220 and PP_0221) | -
METabcpp: L-methionine transport via ABC system (periplasm) | ATP [cytosol] + H2O [cytosol] + L-Methionine [periplasm] -> ADP [cytosol] + H+ [cytosol] + L-Methionine [cytosol] + Phosphate [cytosol] | several | - | (PP_1297 and PP_1299 and PP_1300 and PP_1298) or (PP_0113 and PP_0114 and PP_0112) or (PP_0219 and PP_0220 and PP_0221) | -
MMETt2pp: S-methylmethionine permease (periplasm) | H+ [periplasm] + S-Methyl-L-methionine [periplasm] -> H+ [cytosol] + S-Methyl-L-methionine [cytosol] | several | - | PP_0660 | -
MSO3abcpp: Methanesulfonate transport via ABC system (periplasm) | ATP [cytosol] + H2O [cytosol] + Methanesulfonate [periplasm] -> ADP [cytosol] + H+ [cytosol] + Methanesulfonate [cytosol] + Phosphate [cytosol] | several | - | (PP_0233 and PP_0232 and PP_0231) or (PP_0237 and PP_0240 and PP_0239) | -
M_XYLtpp: Passive diffusion | M-Xylene [periplasm] <-> M-Xylene [cytosol] | several | - | - | -
NACt1pp: Nicotinic acid transport via proton symport  periplasm | H+ [periplasm] + Nicotinate [periplasm] <-> H+ [cytosol] + Nicotinate [cytosol] | several | - | PP_3940 | -
NAt3pp_copy1: Sodium transport out via proton antiport (cytoplasm to periplasm) | H+ [periplasm] + Sodium [cytosol] <-> H+ [cytosol] + Sodium [periplasm] | several | - | PP_1587 or PP_4974 | -
NAt3pp_copy2: Sodium transport out via proton antiport (cytoplasm to periplasm) | H+ [periplasm] + Sodium [cytosol] -> H+ [cytosol] + Sodium [periplasm] | several | - | PP_2230 and PP_2229 and PP_2228 and PP_2227 and PP_2226 and PP_2225 | -
NH4t3pp: Ammonia transport out via proton antiport | H+ [periplasm] + Ammonium [cytosol] -> H+ [cytosol] + Ammonium [periplasm] | several | - | PP_5066 | -
NI2t4pp: Nickel transport out via antiport (periplasm) | H+ [periplasm] + Potassium [periplasm] + Nickel [cytosol] -> H+ [cytosol] + Potassium [cytosol] + Nickel [periplasm] | several | - | PP_0026 | -
NO3t2pp: Nitrate transport in via proton symport (periplasm) | H+ [periplasm] + Nitrate [periplasm] -> H+ [cytosol] + Nitrate [cytosol] | several | - | PP_2092 | -
NO3abcpp: Nitrate transport via ABC system (periplasm) | ATP [cytosol] + H2O [cytosol] + Nitrate [periplasm] -> ADP [cytosol] + H+ [cytosol] + Nitrate [cytosol] + Phosphate [cytosol] | several | 3.6.3.26 | (PP_0207 and PP_0209 and PP_0208) or (PP_3636 and PP_3637 and PP_3635) | -
OAAt2_2pp: Oxaloacetate transport via proton symport 2 H  periplasm | 2 H+ [periplasm] + Oxaloacetate [periplasm] -> 2 H+ [cytosol] + Oxaloacetate [cytosol] | several | - | PP_1188 | -
OROTt2_2pp: Orotate transport via proton symport (2 H) (periplasm) | 2 H+ [periplasm] + Orotate [periplasm] -> 2 H+ [cytosol] + Orotate [cytosol] | several | - | PP_2056 or PP_2255 | -
OXAtpp: OxalateH antiporter  periplasm | H+ [cytosol] + Oxalate [periplasm] <-> H+ [periplasm] + Oxalate [cytosol] | several | - | - | -
O_XYLtppi: Methyltoluene passive diffusion | O methyltoluene [periplasm] -> O methyltoluene [cytosol] | several | - | - | -
PA120abcpp: Phosphatidate transport via ABC system (n-C12:0, periplasm) | ATP [cytosol] + H2O [cytosol] + 1,2-didodecanoyl-sn-glycerol 3-phosphate [cytosol] -> ADP [cytosol] + H+ [cytosol] + Phosphate [cytosol] + 1,2-didodecanoyl-sn-glycerol 3-phosphate [periplasm] | several | - | PP_4935 | -
PA160abcpp: Phosphatidate transport via ABC system (n-C16:0, periplasm) | ATP [cytosol] + H2O [cytosol] + 1,2-dihexadecanoyl-sn-glycerol 3-phosphate [cytosol] -> ADP [cytosol] + H+ [cytosol] + Phosphate [cytosol] + 1,2-dihexadecanoyl-sn-glycerol 3-phosphate [periplasm] | several | - | PP_4935 | -
PA161abcpp: Phosphatidate transport via ABC system (n-C16:1, periplasm) | ATP [cytosol] + H2O [cytosol] + 1,2-dihexadec-9-enoyl-sn-glycerol 3-phosphate [cytosol] -> ADP [cytosol] + H+ [cytosol] + Phosphate [cytosol] + 1,2-dihexadec-9-enoyl-sn-glycerol 3-phosphate [periplasm] | several | - | PP_4935 | -
PA180abcpp: Phosphatidate transport via ABC system (n-C18:0, periplasm) | ATP [cytosol] + H2O [cytosol] + 1,2-dioctadecanoyl-sn-glycerol 3-phosphate [cytosol] -> ADP [cytosol] + H+ [cytosol] + Phosphate [cytosol] + 1,2-dioctadecanoyl-sn-glycerol 3-phosphate [periplasm] | several | - | PP_4935 | -
PA181abcpp: Phosphatidate transport via ABC system (n-C18:1, periplasm) | ATP [cytosol] + H2O [cytosol] + 1,2-dioctadec-11-enoyl-sn-glycerol 3-phosphate [cytosol] -> ADP [cytosol] + H+ [cytosol] + 1,2-dioctadec-11-enoyl-sn-glycerol 3-phosphate [periplasm] + Phosphate [cytosol] | several | - | PP_4935 | -
PACt3: Phenylacetic acid transport via sodium symport MSF | Sodium [periplasm] + Phenylacetic acid [periplasm] <-> Sodium [cytosol] + Phenylacetic acid [cytosol] | several | - | PP_3272 | -
PPAt4pp: Na+/Propionate symporter (periplasm) | Sodium [periplasm] + Propionate (n-C3:0) [periplasm] -> Sodium [cytosol] + Propionate (n-C3:0) [cytosol] | several | - | - | -
PB2tpp: Lead transport diffusion | Pb2 [periplasm] -> Pb2 [cytosol] | several | - | - | -
PE120abcpp: Phosphatidylethanolamine transport via ABC system (n-C12:0, periplasm) | ATP [cytosol] + H2O [cytosol] + Phosphatidylethanolamine (didodecanoyl, n-C12:0) [cytosol] -> ADP [cytosol] + H+ [cytosol] + Phosphatidylethanolamine (didodecanoyl, n-C12:0) [periplasm] + Phosphate [cytosol] | several | - | PP_4935 | -
PE140abcpp: Phosphatidylethanolamine transport via ABC system (n-C14:0, periplasm) | ATP [cytosol] + H2O [cytosol] + Phosphatidylethanolamine (ditetradecanoyl, n-C14:0) [cytosol] -> ADP [cytosol] + H+ [cytosol] + Phosphatidylethanolamine (ditetradecanoyl, n-C14:0) [periplasm] + Phosphate [cytosol] | several | - | PP_4935 | -
PE141abcpp: Phosphatidylethanolamine transport via ABC system (n-C14:1, periplasm) | ATP [cytosol] + H2O [cytosol] + Phosphatidylethanolamine (ditetradec-7-enoyl, n-C14:1) [cytosol] -> ADP [cytosol] + H+ [cytosol] + Phosphate [cytosol] + Phosphatidylethanolamine (ditetradec-7-enoyl, n-C14:1) [periplasm] | several | - | PP_4935 | -
PE160abcpp: Phosphatidylethanolamine transport via ABC system (n-C16:0, periplasm) | ATP [cytosol] + H2O [cytosol] + Phosphatidylethanolamine (dihexadecanoyl, n-C16:0) [cytosol] -> ADP [cytosol] + H+ [cytosol] + Phosphate [cytosol] + Phosphatidylethanolamine (dihexadecanoyl, n-C16:0) [periplasm] | several | - | PP_4935 | -
PE161abcpp: Phosphatidylethanolamine transport via ABC system (n-C16:1, periplasm) | ATP [cytosol] + H2O [cytosol] + Phosphatidylethanolamine (dihexadec-9enoyl, n-C16:1) [cytosol] -> ADP [cytosol] + H+ [cytosol] + Phosphate [cytosol] + Phosphatidylethanolamine (dihexadec-9enoyl, n-C16:1) [periplasm] | several | - | PP_4935 | -
PE180abcpp: Phosphatidylethanolamine transport via ABC system (n-C18:0, periplasm) | ATP [cytosol] + H2O [cytosol] + Phosphatidylethanolamine (dioctadecanoyl, n-C18:0) [cytosol] -> ADP [cytosol] + H+ [cytosol] + Phosphate [cytosol] + Phosphatidylethanolamine (dioctadecanoyl, n-C18:0) [periplasm] | several | - | PP_4935 | -
PE181abcpp: Phosphatidylethanolamine transport via ABC system (n-C18:1, periplasm) | ATP [cytosol] + H2O [cytosol] + Phosphatidylethanolamine (dioctadec-11-enoyl, n-C18:1) [cytosol] -> ADP [cytosol] + H+ [cytosol] + Phosphate [cytosol] + Phosphatidylethanolamine (dioctadec-11-enoyl, n-C18:1) [periplasm] | several | - | PP_4935 | -
PG120abcpp: Phosphatidylglycerol transport via ABC system (n-C12:0, periplasm) | ATP [cytosol] + H2O [cytosol] + Phosphatidylglycerol (didodecanoyl, n-C12:0) [cytosol] -> ADP [cytosol] + H+ [cytosol] + Phosphate [cytosol] + Phosphatidylglycerol (didodecanoyl, n-C12:0) [periplasm] | several | - | PP_4935 | -
PG140abcpp: Phosphatidylglycerol transport via ABC system (n-C14:0, periplasm) | ATP [cytosol] + H2O [cytosol] + Phosphatidylglycerol (ditetradecanoyl, n-C14:0) [cytosol] -> ADP [cytosol] + H+ [cytosol] + Phosphate [cytosol] + Phosphatidylglycerol (ditetradecanoyl, n-C14:0) [periplasm] | several | - | PP_4935 | -
PG141abcpp: Phosphatidylglycerol transport via ABC system (n-C14:1, periplasm) | ATP [cytosol] + H2O [cytosol] + Phosphatidylglycerol (ditetradec-7-enoyl, n-C14:1) [cytosol] -> ADP [cytosol] + H+ [cytosol] + Phosphate [cytosol] + Phosphatidylglycerol (ditetradec-7-enoyl, n-C14:1) [periplasm] | several | - | PP_4935 | -
PG160abcpp: Phosphatidylglycerol transport via ABC system (n-C16:0, periplasm) | ATP [cytosol] + H2O [cytosol] + Phosphatidylglycerol (dihexadecanoyl, n-C16:0) [cytosol] -> ADP [cytosol] + H+ [cytosol] + Phosphate [cytosol] + Phosphatidylglycerol (dihexadecanoyl, n-C16:0) [periplasm] | several | - | PP_4935 | -
PG161abcpp: Phosphatidylglycerol transport via ABC system (n-C16:1, periplasm) | ATP [cytosol] + H2O [cytosol] + Phosphatidylglycerol (dihexadec-9-enoyl, n-C16:1) [cytosol] -> ADP [cytosol] + H+ [cytosol] + Phosphate [cytosol] + Phosphatidylglycerol (dihexadec-9-enoyl, n-C16:1) [periplasm] | several | - | PP_4935 | -